Model Exported from COBRA Toolbox (emilpaulitz/PCM): MetaCyc:vitamin E biosynthesis (tocopherols)
Organism: Arabidopsis thaliana
8 reactions and 5 genes.

reaction | equation | compartment | EC | gene rule | PMID
4-hydroxyphenylpyruvate:oxygen oxidoreductase (hydroxylating,decarboxylating); 1.13.11.27 | O2, oxygen + 3-(4-Hydroxyphenyl)pyruvate → CO2, carbon dioxide + Homogentisate | chloroplast | 1.13.11.27 | PDS1 [AT1G06570] | -
phytyl-diphosphate:homogentisate phytyltransferase (decarboxylating) | [PR010401] Phytyl_diphosphate + Homogentisate → CO2, carbon dioxide + Diphosphate, Pyrophosphate + 2-Methyl-6-phytylquinol | chloroplast | 2.5.1.115 | HPT1 [At2g18950] | -
S-adenosyl-L-methionine:2-methyl-6-phytyl-1,4-benzoquinol C3-methyltransferase | S-Adenosylmethionine + 2-Methyl-6-phytylquinol ⇌ Adenosylhomocysteine + H+, proton + 2,3-Dimethyl-5-phytylquinol | chloroplast | 2.1.1.295 | APG1 [At3g63410] | -
rxn07339 | S-Adenosylmethionine + beta-Tocopherol ⇌ Adenosylhomocysteine + H+, proton + alpha-Tocopherol | chloroplast | - | unknown gene | -
gamma-tocopherol lyase (decyclizing) | 2,3-Dimethyl-5-phytylquinol ⇌ gamma-Tocopherol | chloroplast | 5.5.1.24 | VTE1 [At4g32770] | -
S-adenosyl-L-methionine:gamma-tocopherol 5-O-methyltransferase | S-Adenosylmethionine + gamma-Tocopherol → Adenosylhomocysteine + H+, proton + alpha-Tocopherol | chloroplast | 2.1.1.95 | G-TMT [At1g64970] | -
delta-tocopherol lyase (decyclizing) | 2-Methyl-6-phytylquinol ⇌ delta-Tocopherol | chloroplast | 5.5.1.24 | VTE1 [At4g32770] | -
S-adenosyl-L-methionine:delta-tocopherol 5-O-methyltransferase | S-Adenosylmethionine + delta-Tocopherol → Adenosylhomocysteine + H+, proton + beta-Tocopherol | chloroplast | 2.1.1.95 | G-TMT [At1g64970] | -